AGORA2 Staphylococcus aureus subsp aureus 21189: Urea cycle
Organism: Staphylococcus aureus subsp aureus 21189
6 reactions and 7 genes.

1. N-acetylglutamate synthase, EC 2.3.1.1
   Acetyl-CoA + L-glutamate → N-acetyl-L-glutamate(2-) + Coenzyme A + proton  (cytosol)
   Genes: 904725.3.209_19_1.peg or 904725.3.209_19_1.peg
   MetaNetX MNXR30582

2. Acetylornithine deacetylase, reversible, EC 3.5.1.14, 3.5.1.16
   N(2)-acetyl-L-ornithine + Water ⇌ Acetate + Ornithine  (cytosol)
   Genes: 904725.3.1940.peg or 904725.3.207_8.peg
   MetaNetX MNXR30607

3. ornithine carbamoyltransferase, EC 2.1.3.3
   Carbamoyl phosphate + Ornithine ⇌ L-citrulline + proton + hydrogenphosphate  (cytosol)
   Genes: 904725.3.1135_21.peg or 904725.3.423_21.peg
   MetaNetX MNXR51003

4. N-acetyl-g-glutamyl-phosphate reductase, EC 1.2.1.38
   2-acetamido-5-oxopentanoate + Nicotinamide adenine dinucleotide phosphate + hydrogenphosphate ⇌ N-acetyl-L-gamma-glutamyl phosphate(3-) + proton + Nicotinamide adenine dinucleotide phosphate - reduced  (cytosol)
   Genes: 904725.3.210.peg
   MetaNetX MNXR571

5. Arginase, EC 3.5.3.1
   L-arginine + Water → Ornithine + Urea  (cytosol)
   Genes: SA21189_RS16725
   Rhea 20572; KEGG R00551; MetaNetX MNXR95945

6. Spermidine Synthase, EC 2.5.1.16
   S-Adenosylmethioninamine + Putrescine → 5-Methylthioadenosine + proton + Spermidine  (cytosol)
   KEGG R01920; MetaNetX MNXR95860

Genes: 904725.3.209_19_1.peg, 904725.3.1940.peg, 904725.3.207_8.peg, 904725.3.210.peg, SA21189_RS16725, 904725.3.1135_21.peg, 904725.3.423_21.peg